Lysine metabolism in Mus musculus
Subsystem of Mus musculus (SchroederLabWSU/ecMMU1868-TPS), a genome-scale metabolic model of Mus musculus. It holds 29 reactions and 38 genes.

1. 2 aminoadipate transaminase, EC 2.6.1.39
   2-Oxoadipate + L-Glutamate <-> L-2-Aminoadipate + 2-Oxoglutarate  (cytoplasm)
   Genes: Aadat

2. L-2-aminoadipate shuttle (cytosol/mitochondria)
   L-2-Aminoadipate [cytoplasm] + 2-Oxoglutarate [mitochondrion] -> L-2-Aminoadipate [mitochondrion] + 2-Oxoglutarate [cytoplasm]
   Genes: Slc25a21

3. L-2-Aminoadipate:2-oxoglutarate aminotransferase Lysine biosynthesis / Lysine degradation EC:2.6.1.39
   L-2-Aminoadipate + 2-Oxoglutarate <-> 2-Oxoadipate + L-Glutamate  (mitochondrion)
   Genes: Aadat

4. 2-Oxoadipate:lipoamde 2-oxidoreductase(decarboxylating and acceptor-succinylating) (mitochondria), EC 1.2.1.52, 1.2.4.2, 1.8.1.4, 2.3.1.61
   2-Oxoadipate + CoA + NAD+ -> CO2 + Glutaryl Coenzyme A + NADH  (mitochondrion)
   Genes: Ogdh and Dld and Pdhx and Dlst

5. Acyl Coenzyme A Dehydrogenase for Glutaryl Coenzyme A, Forming Trans-Delta-2-Glutaryl Coenzyme A
   FAD + Glutaryl Coenzyme A -> FADH2 + Trans-Delta-2-Glutaryl Coenzyme A  (mitochondrion)

6. Acyl Coenzyme A Dehydrogenase for Glutaryl Coenzyme A, Forming 3-Hydroxy-Glutaryl Coenzyme A
   H2O + Trans-Delta-2-Glutaryl Coenzyme A -> 3-Hydroxy-Glutaryl Coenzyme A  (mitochondrion)

7. Formation of 3-Hydroxy-Glutarate
   3-Hydroxy-Glutaryl Coenzyme A + H2O -> 3-Hydroxy-Glutarate + CoA + H+  (mitochondrion)

8. Formation of Glutaconyl Coenzyme A
   FAD + Glutaryl Coenzyme A -> FADH2 + Glutaconyl Coenzyme A  (mitochondrion)

9. Formation of Glutaconic Acid
   Glutaconyl Coenzyme A + H2O -> CoA + Glutaconate + H+  (mitochondrion)

10. N6-(L-1,3-Dicarboxypropyl)-L-lysine:NAD+ oxidoreductase; N6-(L-1,3-Dicarboxypropyl)-L-lysine:NAD+ oxidoreductase (L-glutamate-forming) Lysine degradation EC:1.5.1.9
   H2O + NAD+ + L-Saccharopinate <-> L-Allysine + L-Glutamate + H+ + NADH  (mitochondrion)
   Genes: Aass

11. L-aminoadipate-semialdehyde dehydrogenase (NADH), mitochondrial, EC 1.2.1.31
   L-Allysine + H2O + NAD+ -> L-2-Aminoadipate + 2 H+ + NADH  (mitochondrion)

12. 4-Trimethylammoniobutanoate,2-oxoglutarate:oxygen oxidoreductase (3-hydroxylating), EC 1.14.11.1
   4-(Trimethylammonio)Butanoate + 2-Oxoglutarate + Oxygen -> CO2 + L-Carnitine + Succinate  (cytoplasm)
   Genes: Bbox1

13. Trimethyllysine dioxygenase, EC 1.14.11.8
   2-Oxoglutarate + Oxygen + N6,N6,N6-Trimethyl-L-Lysine -> 3-Hydroxy-N6,N6,N6-Trimethyl-L-Lysine + CO2 + Succinate  (cytoplasm)
   Genes: Tmlhe

14. Glycine hydroxymethyltransferase, EC 4.1.2.-
   3-Hydroxy-N6,N6,N6-Trimethyl-L-Lysine + H+ -> 4-Trimethylammoniobutanal + Glycine  (cytoplasm)
   Genes: Shmt1

15. 4-trimethylaminobutyraldehyde dehydrogenase, EC 1.2.1.47
   4-Trimethylammoniobutanal + H2O + NAD+ -> 4-(Trimethylammonio)Butanoate + 2 H+ + NADH  (cytoplasm)
   Genes: Aldh9a1

16. L-lysine oxidase, peroxisomal, EC 1.4.3.14
   H2O + L-Lysine + Oxygen -> 6-Amino-2-Oxohexanoic Acid + Hydrogen Peroxide + Ammonium  (peroxisome)

17. PPD2CSPp
   6-Amino-2-Oxohexanoic Acid -> 1-Piperideine-2-Carboxylate + H2O  (peroxisome)

18. Delta1-piperideine-2-carboxylate reductase, perixosomal, EC 1.5.1.1, 1.5.1.21
   1-Piperideine-2-Carboxylate + H+ + NADH -> L-Pipecolic Acid + NAD+  (peroxisome)

19. L-pipecolate oxidase, peroxisomal, EC 1.5.3.7
   L-Pipecolic Acid + Oxygen -> Hydrogen Peroxide + H+ + 1-Piperideine-6-Carboxylate  (peroxisome)
   Genes: Pipox

20. Saccharopine dehydrogenase (NADP, L-lysine forming), mitochondrial, EC 1.5.1.8
   2-Oxoglutarate + H+ + L-Lysine + NADPH -> H2O + NADP+ + L-Saccharopinate  (mitochondrion)
   Genes: Aass

21. Saccharopine dehydrogenase (NAD, L-glutamate forming), mitochondrial, EC 1.5.1.10, 1.5.1.9
   H2O + NADP+ + L-Saccharopinate -> L-Allysine + L-Glutamate + H+ + NADPH  (mitochondrion)
   Genes: Aass

22. AAPSAS, EC 1.2.1.31, 1.4.1.18
   H2O + H+ + 1-Piperideine-6-Carboxylate <-> L-Allysine  (cytoplasm)

23. L-aminoadipate-semialdehyde dehydrogenase (NADH), EC 1.2.1.31
   L-Allysine + H2O + NAD+ -> L-2-Aminoadipate + 2 H+ + NADH  (cytoplasm)
   Genes: Aldh7a1

24. Hydroxylation of 2-Oxoadipate
   2-Oxoadipate + H+ + NADH <-> 2-Hydroxyadipic Acid + NAD+  (cytoplasm)

25. Hydrolysis of Acetyl-Lysine
   Acetyl-L-Lysine + H2O <-> Acetate + L-Lysine  (cytoplasm)

26. Formation of Homocitrulline
   Carbamoyl Phosphate + L-Lysine <-> H+ + Homocitrulline + Orthophosphate  (cytoplasm)

27. Acetylation of Lysine
   Acetyl Coenzyme A + L-Lysine -> Acetyl-L-Lysine + CoA + H+  (mitochondrion)

28. HMR 6975
   S-Adenosyl-L-Methionine + Peptidyl-L-Lysine -> Protein N6-Methyl-L-Lysine + S-Adenosyl-L-Homocysteine + H+  (cytoplasm)
   Genes: Kmt2e or Kmt2c or Setd1a or Suv39h1 or Dot1l or Kmt2b or Nsd2 or Kmt5b or Ash1l or Kmt2a or Kmt5c or Setdb2 or Setd1b or Setdb1 or Setd7 or Nsd3 or Suv39h2 or Nsd1 or Kmt2d or Setmar or Ehmt1 or Setd2 or Kmt5a or Smyd3 or Ehmt2

29. S-Adenosyl-L-Methionine:Cytochrome-C-L-Lysine N6-Methyltransferase
   Protein N6,N6-Dimethyl-L-Lysine + S-Adenosyl-L-Methionine -> Protein N6,N6,N6-Trimethyl-L-Lysine + S-Adenosyl-L-Homocysteine  (cytoplasm)
   Genes: Kmt2e or Kmt2c or Setd1a or Suv39h1 or Dot1l or Kmt2b or Nsd2 or Kmt5b or Ash1l or Kmt2a or Kmt5c or Setdb2 or Setd1b or Setdb1 or Setd7 or Nsd3 or Suv39h2 or Nsd1 or Kmt2d or Setmar or Ehmt1 or Setd2 or Kmt5a or Smyd3 or Ehmt2